workspaceTestingODEs (franciscozorrilla/Chalmers-iGEM2018): Transport, Inner Membrane
Organism: an organism or community that the file does not name
89 reactions.

1. N-Acetyl-D-glucosamine transport via PEP:Pyr PTS  (periplasm)
   N-Acetyl-D-glucosamine [p] + Phosphoenolpyruvate [c_bth] -> N-Acetyl-D-glucosamine 6-phosphate [c_bth] + Pyruvate [c_bth]

2. N-acetyl-D-mannosamine transport via PTS  (periplasm)
   N-Acetyl-D-mannosamine [p] + Phosphoenolpyruvate [c_bth] -> N-Acetyl-D-mannosamine 6-phosphate [c_bth] + Pyruvate [c_bth]

3. N-acetylmuramate transport via PEP:Pyr PTS (periplasm)
   Phosphoenolpyruvate [c_bth] + N-Acetylmuramate [e] -> N-acetylmuramate 6-phosphate [c_bth] + Pyruvate [c_bth]

4. adenine transport via proton symport (reversible) (periplasm)
   Adenine [c_bth] <-> Adenine [p]

5. adenosine transport in via proton symport, reversible (periplasm)
   Adenosine [c_bth] <-> Adenosine [p]

6. Adenosylcobalamin transport via ABC system (periplasm)
   Adenosylcobalamin [p] + ATP [c_bth] + H2O [c_bth] -> Adenosylcobalamin [c_bth] + ADP [c_bth] + Phosphate [c_bth]

7. L-alanine transport in via sodium symport (periplasm)
   L-Alanine [p] + Sodium [p] -> L-Alanine [c_bth] + Sodium [c_bth]

8. aerobactin transport via ABC system (periplasm)
   Aerobactin [p] + ATP [c_bth] + H2O [c_bth] -> ADP [c_bth] + Aerobactin [c_bth] + Phosphate [c_bth]

9. L-ascorbate transport via PEP:Pyr PTS (periplasm)
   L-Ascorbate [p] + Phosphoenolpyruvate [c_bth] -> L-ascorbate-6-phosphate [c_bth] + Pyruvate [c_bth]

10. L-asparate transport via proton symport (3 H) (periplasm)
   L-Aspartate [p] -> L-Aspartate [c_bth]

11. Cobinamide transport via ABC system (uptake, periplasm), EC 3.6.3.33
   ATP [c_bth] + Cobinamide [p] + H2O [c_bth] -> ADP [c_bth] + Cobinamide [c_bth] + Phosphate [c_bth]

12. Cob(1)alamin transport via ABC system (periplasm), EC 3.6.3.33
   ATP [c_bth] + Cob(I)alamin [p] + H2O [c_bth] -> ADP [c_bth] + Cob(I)alamin [c_bth] + Phosphate [c_bth]

13. coprogen transport via ABC system (periplasm)
   ATP [c_bth] + coprogen [p] + H2O [c_bth] -> ADP [c_bth] + coprogen [c_bth] + Phosphate [c_bth]

14. D-carnitine transport via ABC system (periplasm)
   ATP [c_bth] + D-Carnitine [p] + H2O [c_bth] -> ADP [c_bth] + D-Carnitine [c_bth] + Phosphate [c_bth]

15. L-carnitine transport via ABC system (periplasm)
   ATP [c_bth] + L-Carnitine [p] + H2O [c_bth] -> ADP [c_bth] + L-Carnitine [c_bth] + Phosphate [c_bth]

16. crotonobetaine transport via ABC system (periplasm)
   ATP [c_bth] + crotonobetaine [p] + H2O [c_bth] -> ADP [c_bth] + crotonobetaine [c_bth] + Phosphate [c_bth]

17. cytidine transport in via proton symport, reversible (periplasm)
   Cytidine [c_bth] <-> Cytidine [p]

18. D-lactate transport via proton symport (periplasm)
   D-Lactate [c_bth] <-> H+ [e] + D-Lactate [e]

19. Fructose transport via PEP:Pyr PTS (f6p generating) (periplasm)
   D-Fructose [p] + Phosphoenolpyruvate [c_bth] -> D-Fructose 6-phosphate [c_bth] + Pyruvate [c_bth]

20. D-fructose transport via PEP:Pyr PTS (periplasm)
   D-Fructose [p] + Phosphoenolpyruvate [c_bth] -> D-Fructose 1-phosphate [c_bth] + Pyruvate [c_bth]

21. L-fucose transport via proton symport (periplasm)
   L-Fucose [c_bth] <-> L-Fucose [e] + H+ [e]

22. D-galacturonate transport via proton symport, reversible
   D-Galacturonate [c_bth] <-> D-Galacturonate [e] + H+ [e]

23. D-glucosamine transport via PEP:Pyr PTS (periplasm)
   D-Glucosamine [p] + Phosphoenolpyruvate [c_bth] -> D-Glucosamine 6-phosphate [c_bth] + Pyruvate [c_bth]

24. D-glucuronate transport via proton symport, reversible (periplasm)
   D-Glucuronate [c_bth] <-> D-Glucuronate [e] + H+ [e]

25. D-glucose transport via PEP:Pyr PTS (periplasm)
   D-Glucose [p] + Phosphoenolpyruvate [c_bth] -> D-Glucose 6-phosphate [c_bth] + Pyruvate [c_bth]

26. 4-aminobutyrate/glutamate antiport (periplasm)
   4-Aminobutanoate [p] + L-Glutamate [c_bth] <-> 4-Aminobutanoate [c_bth] + L-Glutamate [p]

27. glycolate transport via proton symport, reversible (periplasm)
   Glycolate [c_bth] <-> Glycolate [p]

28. glycine transport in via sodium symport (periplasm)
   Glycine [p] + Sodium [p] -> Glycine [c_bth] + Sodium [c_bth]

29. guanine transport in via proton symport (periplasm)
   Guanine [p] -> Guanine [c_bth]

30. H2O transport via diffusion (periplasm)
   H2O [c_bth] <-> H2O [p]

31. Indole transport via proton symport, irreversible (periplasm)
   Indole [c_bth] -> Indole [p]

32. Na+/myo-inositol symporter (periplasm)
   myo-Inositol [p] + Sodium [p] -> myo-Inositol [c_bth] + Sodium [c_bth]

33. inosine transport in via proton symport, reversible (periplasm)
   Inosine [c_bth] <-> Inosine [p]

34. KDO(2)-lipid IV A transport via ABC system (periplasm)
   ATP [c_bth] + H2O [c_bth] + KDO(2)-lipid IV(A) [c_bth] -> ADP [c_bth] + KDO(2)-lipid IV(A) [p] + Phosphate [c_bth]

35. L-Lyxose transport via proton symport (periplasm)
   L-Lyxose [p] -> L-Lyxose [c_bth]

36. Malate transport via proton symport (3 H) (periplasm)
   L-Malate [p] -> L-Malate [c_bth]

37. D-mannose transport via PEP:Pyr PTS (periplasm)
   D-Mannose [p] + Phosphoenolpyruvate [c_bth] -> D-Mannose 6-phosphate [c_bth] + Pyruvate [c_bth]

38. manganese (Mn+2) transport in via proton symport (periplasm)
   Mn2+ [p] -> Mn2+ [c_bth]

39. NMN permease (periplasm)
   NMN [p] -> NMN [c_bth]

40. phosphatidate transport via ABC system (n-C12:0, periplasm)
   ATP [c_bth] + H2O [c_bth] + 1,2-didodecanoyl-sn-glycerol 3-phosphate [c_bth] -> ADP [c_bth] + 1,2-didodecanoyl-sn-glycerol 3-phosphate [p] + Phosphate [c_bth]

41. phosphatidate transport via ABC system (n-C14:0, periplasm)
   ATP [c_bth] + H2O [c_bth] + 1,2-ditetradecanoyl-sn-glycerol 3-phosphate [c_bth] -> ADP [c_bth] + 1,2-ditetradecanoyl-sn-glycerol 3-phosphate [p] + Phosphate [c_bth]

42. phosphatidate transport via ABC system (n-C14:1, periplasm)
   ATP [c_bth] + H2O [c_bth] + 1,2-ditetradec-7-enoyl-sn-glycerol 3-phosphate [c_bth] -> ADP [c_bth] + 1,2-ditetradec-7-enoyl-sn-glycerol 3-phosphate [p] + Phosphate [c_bth]

43. phosphatidate transport via ABC system (n-C16:0, periplasm)
   ATP [c_bth] + H2O [c_bth] + 1,2-dihexadecanoyl-sn-glycerol 3-phosphate [c_bth] -> ADP [c_bth] + 1,2-dihexadecanoyl-sn-glycerol 3-phosphate [p] + Phosphate [c_bth]

44. phosphatidate transport via ABC system (n-C16:1, periplasm)
   ATP [c_bth] + H2O [c_bth] + 1,2-dihexadec-9-enoyl-sn-glycerol 3-phosphate [c_bth] -> ADP [c_bth] + 1,2-dihexadec-9-enoyl-sn-glycerol 3-phosphate [p] + Phosphate [c_bth]

45. phosphatidate transport via ABC system (n-C18:0, periplasm)
   ATP [c_bth] + H2O [c_bth] + 1,2-dioctadecanoyl-sn-glycerol 3-phosphate [c_bth] -> ADP [c_bth] + 1,2-dioctadecanoyl-sn-glycerol 3-phosphate [p] + Phosphate [c_bth]

46. phosphatidate transport via ABC system (n-C18:1, periplasm)
   ATP [c_bth] + H2O [c_bth] + 1,2-dioctadec-11-enoyl-sn-glycerol 3-phosphate [c_bth] -> ADP [c_bth] + 1,2-dioctadec-11-enoyl-sn-glycerol 3-phosphate [p] + Phosphate [c_bth]

47. phosphatidylethanolamine transport via ABC system (n-C12:0, periplasm)
   ATP [c_bth] + H2O [c_bth] + phosphatidylethanolamine (didodecanoyl, n-C12:0) [c_bth] -> ADP [c_bth] + phosphatidylethanolamine (didodecanoyl, n-C12:0) [p] + Phosphate [c_bth]

48. phosphatidylethanolamine transport via ABC system (n-C14:0, periplasm)
   ATP [c_bth] + H2O [c_bth] + phosphatidylethanolamine (ditetradecanoyl, n-C14:0) [c_bth] -> ADP [c_bth] + phosphatidylethanolamine (ditetradecanoyl, n-C14:0) [p] + Phosphate [c_bth]

49. phosphatidylethanolamine transport via ABC system (n-C14:1, periplasm)
   ATP [c_bth] + H2O [c_bth] + phosphatidylethanolamine (ditetradec-7-enoyl, n-C14:1) [c_bth] -> ADP [c_bth] + phosphatidylethanolamine (ditetradec-7-enoyl, n-C14:1) [p] + Phosphate [c_bth]

50. phosphatidylethanolamine transport via ABC system (n-C16:0, periplasm)
   ATP [c_bth] + H2O [c_bth] + phosphatidylethanolamine (dihexadecanoyl, n-C16:0) [c_bth] -> ADP [c_bth] + phosphatidylethanolamine (dihexadecanoyl, n-C16:0) [p] + Phosphate [c_bth]

51. phosphatidylethanolamine transport via ABC system (n-C16:1, periplasm)
   ATP [c_bth] + H2O [c_bth] + phosphatidylethanolamine (dihexadec-9enoyl, n-C16:1) [c_bth] -> ADP [c_bth] + phosphatidylethanolamine (dihexadec-9enoyl, n-C16:1) [p] + Phosphate [c_bth]

52. phosphatidylethanolamine transport via ABC system (n-C18:0, periplasm)
   ATP [c_bth] + H2O [c_bth] + phosphatidylethanolamine (dioctadecanoyl, n-C18:0) [c_bth] -> ADP [c_bth] + phosphatidylethanolamine (dioctadecanoyl, n-C18:0) [p] + Phosphate [c_bth]

53. phosphatidylethanolamine transport via ABC system (n-C18:1, periplasm)
   ATP [c_bth] + H2O [c_bth] + phosphatidylethanolamine (dioctadec-11-enoyl, n-C18:1) [c_bth] -> ADP [c_bth] + phosphatidylethanolamine (dioctadec-11-enoyl, n-C18:1) [p] + Phosphate [c_bth]

54. phosphatidylglycerol transport via ABC system (n-C12:0, periplasm)
   ATP [c_bth] + H2O [c_bth] + Phosphatidylglycerol (didodecanoyl, n-C12:0) [c_bth] -> ADP [c_bth] + Phosphatidylglycerol (didodecanoyl, n-C12:0) [p] + Phosphate [c_bth]

55. phosphatidylglycerol transport via ABC system (n-C14:0, periplasm)
   ATP [c_bth] + H2O [c_bth] + Phosphatidylglycerol (ditetradecanoyl, n-C14:0) [c_bth] -> ADP [c_bth] + Phosphatidylglycerol (ditetradecanoyl, n-C14:0) [p] + Phosphate [c_bth]

56. phosphatidylglycerol transport via ABC system (n-C14:1, periplasm)
   ATP [c_bth] + H2O [c_bth] + Phosphatidylglycerol (ditetradec-7-enoyl, n-C14:1) [c_bth] -> ADP [c_bth] + Phosphatidylglycerol (ditetradec-7-enoyl, n-C14:1) [p] + Phosphate [c_bth]

57. phosphatidylglycerol transport via ABC system (n-C16:0, periplasm)
   ATP [c_bth] + H2O [c_bth] + Phosphatidylglycerol (dihexadecanoyl, n-C16:0) [c_bth] -> ADP [c_bth] + Phosphatidylglycerol (dihexadecanoyl, n-C16:0) [p] + Phosphate [c_bth]

58. phosphatidylglycerol transport via ABC system (n-C16:1, periplasm)
   ATP [c_bth] + H2O [c_bth] + Phosphatidylglycerol (dihexadec-9-enoyl, n-C16:1) [c_bth] -> ADP [c_bth] + Phosphatidylglycerol (dihexadec-9-enoyl, n-C16:1) [p] + Phosphate [c_bth]

59. phosphatidylglycerol transport via ABC system (n-C18:0, periplasm)
   ATP [c_bth] + H2O [c_bth] + Phosphatidylglycerol (dioctadecanoyl, n-C18:0) [c_bth] -> ADP [c_bth] + Phosphatidylglycerol (dioctadecanoyl, n-C18:0) [p] + Phosphate [c_bth]

60. phosphatidylglycerol transport via ABC system (n-C18:1, periplasm)
   ATP [c_bth] + H2O [c_bth] + Phosphatidylglycerol (dioctadec-11-enoyl, n-C18:1) [c_bth] -> ADP [c_bth] + Phosphatidylglycerol (dioctadec-11-enoyl, n-C18:1) [p] + Phosphate [c_bth]

61. phosphatidylglycerophosphate transport via ABC system (n-C12:0, periplasm)
   ATP [c_bth] + H2O [c_bth] + Phosphatidylglycerophosphate (didodecanoyl, n-C12:0) [c_bth] -> ADP [c_bth] + Phosphatidylglycerophosphate (didodecanoyl, n-C12:0) [p] + Phosphate [c_bth]

62. phosphatidylglycerophosphate transport via ABC system (n-C14:0, periplasm)
   ATP [c_bth] + H2O [c_bth] + Phosphatidylglycerophosphate (ditetradecanoyl, n-C14:0) [c_bth] -> ADP [c_bth] + Phosphatidylglycerophosphate (ditetradecanoyl, n-C14:0) [p] + Phosphate [c_bth]

63. phosphatidylglycerophosphate transport via ABC system (n-C14:1, periplasm)
   ATP [c_bth] + H2O [c_bth] + Phosphatidylglycerophosphate (ditetradec-7-enoyl, n-C14:1) [c_bth] -> ADP [c_bth] + Phosphatidylglycerophosphate (ditetradec-7-enoyl, n-C14:1) [p] + Phosphate [c_bth]

64. phosphatidylglycerophosphate transport via ABC system (n-C16:0, periplasm)
   ATP [c_bth] + H2O [c_bth] + Phosphatidylglycerophosphate (dihexadecanoyl, n-C16:0) [c_bth] -> ADP [c_bth] + Phosphatidylglycerophosphate (dihexadecanoyl, n-C16:0) [p] + Phosphate [c_bth]

65. phosphatidylglycerophosphate transport via ABC system (n-C16:1, periplasm)
   ATP [c_bth] + H2O [c_bth] + Phosphatidylglycerophosphate (dihexadec-9-enoyl, n-C16:1) [c_bth] -> ADP [c_bth] + Phosphatidylglycerophosphate (dihexadec-9-enoyl, n-C16:1) [p] + Phosphate [c_bth]

66. phosphatidylglycerophosphate transport via ABC system (n-C18:0, periplasm)
   ATP [c_bth] + H2O [c_bth] + Phosphatidylglycerophosphate (dioctadecanoyl, n-C18:0) [c_bth] -> ADP [c_bth] + Phosphatidylglycerophosphate (dioctadecanoyl, n-C18:0) [p] + Phosphate [c_bth]

67. phosphatidylglycerophosphate transport via ABC system (n-C18:1, periplasm)
   ATP [c_bth] + H2O [c_bth] + Phosphatidylglycerophosphate (dioctadec-11-enoyl, n-C18:1) [c_bth] -> ADP [c_bth] + Phosphatidylglycerophosphate (dioctadec-11-enoyl, n-C18:1) [p] + Phosphate [c_bth]

68. Na+/Propionate symporter (periplasm)
   Sodium [p] + Propanoate [p] -> Sodium [c_bth] + Propanoate [c_bth]

69. L-proline transport via ABC system (periplasm)
   ATP [c_bth] + H2O [c_bth] + L-Proline [p] -> ADP [c_bth] + Phosphate [c_bth] + L-Proline [c_bth]

70. Na+/Proline-L symporter (periplasm)
   Sodium [p] + L-Proline [p] -> Sodium [c_bth] + L-Proline [c_bth]

71. L-rhamnose transport via proton symport (periplasm)
   H+ [e] + L-Rhamnose [e] -> L-Rhamnose [c_bth]

72. spermidine transport via ABC system (periplasm), EC 3.6.3.31
   ATP [c_bth] + H2O [c_bth] + Spermidine [p] -> ADP [c_bth] + Phosphate [c_bth] + Spermidine [c_bth]

73. thiol:disulfide reductase (DsbC)
   protein disulfide isomerase II (oxidized) [p] + fused thiol:disulfide interchange protein (reduced) [c_bth] -> protein disulfide isomerase II (reduced) [p] + fused thiol:disulfide interchange protein (oxidized) [c_bth]

74. thiol:disulfide reductase (DsbG)
   fused thiol:disulfide interchange protein (reduced) [c_bth] + periplasmic disulfide isomerase/thiol-disulphide oxidase (oxidized) [p] -> fused thiol:disulfide interchange protein (oxidized) [c_bth] + periplasmic disulfide isomerase/thiol-disulphide oxidase (reduced) [p]

75. thymidine transport in via proton symport, reversible (periplasm)
   Thymidine [c_bth] <-> Thymidine [p]

76. uracil transport in via proton symport (periplasm)
   Uracil [p] -> Uracil [c_bth]

77. uridine transport in via proton symport, reversible (periplasm)
   Uridine [c_bth] <-> Uridine [p]

78. xanthine transport in via proton symport (periplasm)
   Xanthine [p] -> Xanthine [c_bth]

79. Xanthosine transport via proton symport (periplasm)
   Xanthosine [c_bth] <-> Xanthosine [p]

80. D-xylose transport in via proton symport (periplasm)
   D-Xylose [e] -> D-Xylose [c_bth]

81. acetate reversible transport via proton symport (periplasm)
   Acetate [c_bth] <-> Acetate [p]

82. CO2 transporter via diffusion (periplasm)
   CO2 [c_bth] <-> CO2 [p]

83. h2s transport (periplasm)
   Hydrogen sulfide [c_bth] <-> Hydrogen sulfide [p]

84. Fumarate transport via proton symport (3 H) (periplasm)
   Fumarate [p] -> Fumarate [c_bth]

85. succinate:fumarate antiporter (periplasm)
   Fumarate [c_bth] + Succinate [p] <-> Fumarate [p] + Succinate [c_bth]

86. Succintate transport via proton symport (3 H) (periplasm)
   Succinate [p] <-> Succinate [c_bth]

87. succinate transport out via proton antiport (periplasm)
   Succinate [c_bth] -> Succinate [p]

88. L-cysteine export via ABC system (cytoplasm to periplasm), EC 3.6.3.21
   ATP [c_bth] + L-Cysteine [c_bth] + H2O [c_bth] -> ADP [c_bth] + Phosphate [c_bth] + L-Cysteine [e]

89. L-cysteine uptake via ABC system (periplasm), EC 3.6.3.21
   ATP [c_bth] + H2O [c_bth] + L-Cysteine [e] -> ADP [c_bth] + L-Cysteine [c_bth] + Phosphate [c_bth]